Path2Models BMID000000141566: Thiamine metabolism
Organism: Mycobacterium tuberculosis RGTB327
9 reactions and 9 genes.
The model assigns no subsystems; reactions are grouped by the KEGG pathway of their KEGG reaction, so a group may be only a fragment of its pathway. Arrows are two-way because the pipeline did not curate directions.

1. glycine oxidase (MNXR17317_i), EC 1.4.3.19
   2-iminoacetate <=> glycine  (intracellular)
   Genes: MRGA327_02635

2. L-cysteine:[ThiI] sulfurtransferase (MNXR48815_i), EC 2.8.1.7
   L-cysteine zwitterion + [Enzyme]-cysteine <=> L-alanine zwitterion + [Enzyme]-S-sulfanylcysteine  (intracellular)
   Genes: MRGA327_09170 or MRGA327_18595

3. ATP:4-amino-2-methyl-5-phosphomethylpyrimidine phosphotransferase (MNXR55840_i), EC 2.7.4.7
   2-Methyl-4-amino-5-hydroxymethylpyrimidine diphosphate + ADP <=> ATP + 4-amino-2-methyl-5-phosphonatomethylpyrimidine(2-)  (intracellular)
   Genes: MRGA327_02680

4. ATP:4-amino-5-hydroxymethyl-2-methylpyrimidine 5-phosphotransferase (MNXR2985_i), EC 2.7.1.49
   H(+) + ADP + 4-amino-2-methyl-5-phosphonatomethylpyrimidine(2-) <=> ATP + 4-amino-5-hydroxymethyl-2-methylpyrimidine  (intracellular)
   Genes: MRGA327_02680

5. R03472 (MNXR15334_i)
   4-amino-5-hydroxymethyl-2-methylpyrimidine <=> 5-amino-1-(5-phosphonato-D-ribosyl)imidazol-3-ium  (intracellular)
   Genes: MRGA327_02685

6. 2-methyl-4-amino-5-hydroxymethylpyrimidine-diphosphate:4-methyl-5-(2-phosphoethyl)-thiazole 2-methyl-4-aminopyridine-5-methenyltransferase (MNXR55960_i), EC 2.5.1.3
   H(+) + 2-Methyl-4-amino-5-hydroxymethylpyrimidine diphosphate + 4-methyl-5-(2-phosphonatooxyethyl)thiazole(2-) <=> diphosphate(3-) + thiamine(1+) monophosphate(2-)  (intracellular)
   Genes: MRGA327_02630

7. ATP:thiamin-phosphate phosphotransferase (MNXR55959_i), EC 2.7.4.16
   ATP + thiamine(1+) monophosphate(2-) <=> ADP + Thiamine diphosphate  (intracellular)
   Genes: MRGA327_18310

8. Thiamin diphosphate phosphohydrolase (MNXR55934_i), EC 3.6.1.15
   H2O + Thiamine diphosphate <=> H(+) + thiamine(1+) monophosphate(2-) + phosphate  (intracellular)
   Genes: MRGA327_18310

9. 1-Deoxy-D-xylulose-5-phosphate pyruvate-lyase (carboxylating) (MNXR1819_i), EC 2.2.1.7
   H(+) + pyruvate + D-glyceraldehyde 3-phosphate <=> CO(2) + 1-deoxy-D-xylulose 5-phosphate(2-)  (intracellular)
   Genes: MRGA327_16460 or MRGA327_20855